# 2-Oxocarboxylic acid metabolism - Fidelibacter multiformis
KEGG pathway fml01210
Organism: Fidelibacter multiformis (Prokaryotes > Bacteria > Fidelibacterota > Fidelibacter)
Projected from a reference pathway through KEGG orthologs, so not all of it need apply to this organism.
Only part of this genome's gene assignments is listed here.
Class: Pathway map

2-Oxocarboxylic acids, also called 2-oxo acids and alpha-keto acids, are the most elementary set of metabolites that includes pyruvate (2-oxopropanoate), 2-oxobutanoate, oxaloacetate (2-oxosuccinate) and 2-oxoglutarate. This diagram illustrates the architecture of chain extension and modification reaction modules for 2-oxocarboxylic acids. The chain extension module RM001 is a tricarboxylic pathway where acetyl-CoA derived carbon is used to extend the chain length by one. The chain modification modules RM002 (including RM032) and RM033, together with a reductive amination step (RC00006 or RC00036), generate basic and branched-chain amino acids, respectively. The modification module RM030 is used in the biosynthesis of glucosinolates, a class of plant secondary metabolites, for conversion to oxime followed by addition of thio-glucose moiety. Furthermore, the chain extension from 2-oxoadipate to 2-oxosuberate is followed by coenzyme B biosynthesis in methonogenic archaea.

Valine/isoleucine biosynthesis, pyruvate => valine / 2-oxobutanoate => isoleucine (module M00019, complete in this genome)
Step 1: Pyruvate => (S)-2-Acetolactate. (S)-2-Acetolactate + CO2 <=> 2 Pyruvate (R00226, EC 2.2.1.6). Catalysed by acetolactate synthase I/II/III large subunit: ilvB (FMIA91_09150); acetolactate synthase I/III small subunit: ilvN (FMIA91_09140).
Step 2: (S)-2-Acetolactate <=> 3-Hydroxy-3-methyl-2-oxobutanoic acid (R05071, EC 1.1.1.86). Catalysed by ketol-acid reductoisomerase: ilvC (FMIA91_09130).
Step 3: 3-Hydroxy-3-methyl-2-oxobutanoic acid => (R)-2,3-Dihydroxy-3-methylbutanoate. (R)-2,3-Dihydroxy-3-methylbutanoate + NADP+ <=> 3-Hydroxy-3-methyl-2-oxobutanoic acid + NADPH + H+ (R04440, EC 1.1.1.86). Catalysed by ketol-acid reductoisomerase: ilvC.
Alternative to steps 2-3: (S)-2-Acetolactate => (R)-2,3-Dihydroxy-3-methylbutanoate. (R)-2,3-Dihydroxy-3-methylbutanoate + NADP+ <=> (S)-2-Acetolactate + NADPH + H+ (R04439, EC 1.1.1.86). Catalysed by ketol-acid reductoisomerase: ilvC.
Step 4: (R)-2,3-Dihydroxy-3-methylbutanoate => 3-Methyl-2-oxobutanoic acid. (R)-2,3-Dihydroxy-3-methylbutanoate <=> 3-Methyl-2-oxobutanoic acid + H2O (R04441, EC 4.2.1.9). Catalysed by dihydroxy-acid dehydratase: ilvD (FMIA91_09160).
Step 5: 3-Methyl-2-oxobutanoic acid <=> L-Valine. Reaction R01214.
Step 6: New starting compound: 2-Oxobutanoate => (S)-2-Aceto-2-hydroxybutanoate. Pyruvate + 2-Oxobutanoate <=> (S)-2-Aceto-2-hydroxybutanoate + CO2 (R08648, EC 2.2.1.6). Catalysed by acetolactate synthase I/II/III large subunit: ilvB; acetolactate synthase I/III small subunit: ilvN.
Step 7: (S)-2-Aceto-2-hydroxybutanoate <=> (R)-3-Hydroxy-3-methyl-2-oxopentanoate (R05069, EC 1.1.1.86). Catalysed by ketol-acid reductoisomerase: ilvC.
Step 8: (R)-3-Hydroxy-3-methyl-2-oxopentanoate => (R)-2,3-Dihydroxy-3-methylpentanoate. (R)-2,3-Dihydroxy-3-methylpentanoate + NADP+ <=> (R)-3-Hydroxy-3-methyl-2-oxopentanoate + NADPH + H+ (R05068, EC 1.1.1.86). Catalysed by ketol-acid reductoisomerase: ilvC.
Step 9: (R)-2,3-Dihydroxy-3-methylpentanoate => (S)-3-Methyl-2-oxopentanoic acid. (R)-2,3-Dihydroxy-3-methylpentanoate <=> (S)-3-Methyl-2-oxopentanoic acid + H2O (R05070, EC 4.2.1.9). Catalysed by dihydroxy-acid dehydratase: ilvD.
Step 10: (S)-3-Methyl-2-oxopentanoic acid <=> L-Isoleucine. Reaction R02199.

Leucine biosynthesis, 2-oxoisovalerate => 2-oxoisocaproate (module M00432, complete in this genome)
Step 1: 3-Methyl-2-oxobutanoic acid + Acetyl-CoA => alpha-Isopropylmalate. alpha-Isopropylmalate + CoA <=> Acetyl-CoA + 3-Methyl-2-oxobutanoic acid + H2O (R01213, EC 2.3.3.13). Catalysed by 2-isopropylmalate synthase: cimA (FMIA91_09120).
Step 2: alpha-Isopropylmalate => (2R,3S)-3-Isopropylmalate. alpha-Isopropylmalate <=> 2-Isopropylmaleate + H2O (R03968, EC 4.2.1.33). Catalysed by 3-isopropylmalate/(R)-2-methylmalate dehydratase large subunit: leuC_1 (FMIA91_09100), leuC_2 (FMIA91_12910). Then: (2R,3S)-3-Isopropylmalate <=> 2-Isopropylmaleate + H2O (R04001, EC 4.2.1.33). Catalysed by 3-isopropylmalate/(R)-2-methylmalate dehydratase large subunit: leuC_1, leuC_2.
Step 3: (2R,3S)-3-Isopropylmalate => 4-Methyl-2-oxopentanoate. (2R,3S)-3-Isopropylmalate + NAD+ <=> (2S)-2-Isopropyl-3-oxosuccinate + NADH + H+ (R04426, EC 1.1.1.85). Catalysed by 3-isopropylmalate dehydrogenase: leuB (FMIA91_09080). Then: 4-Methyl-2-oxopentanoate + CO2 <=> (2S)-2-Isopropyl-3-oxosuccinate (R01652). Non-enzymatic.

Pyruvate oxidation, pyruvate => acetyl-CoA (module M00307, complete in this genome)
Step 1: Pyruvate + Thiamin diphosphate => 2-(alpha-Hydroxyethyl)thiamine diphosphate. Pyruvate + Thiamin diphosphate <=> 2-(alpha-Hydroxyethyl)thiamine diphosphate + CO2 (R00014, EC 1.2.4.1, 2.2.1.6). Catalysed by pyruvate dehydrogenase E1 component subunit alpha: pdhA (FMIA91_11010); pyruvate dehydrogenase E1 component subunit beta: FMIA91_11000; acetolactate synthase I/II/III large subunit: ilvB; acetolactate synthase I/III small subunit: ilvN.
Step 2: 2-(alpha-Hydroxyethyl)thiamine diphosphate + Enzyme N6-(lipoyl)lysine <=> [Dihydrolipoyllysine-residue acetyltransferase] S-acetyldihydrolipoyllysine + Thiamin diphosphate (R03270, EC 1.2.4.1). Catalysed by pyruvate dehydrogenase E1 component subunit alpha: pdhA; pyruvate dehydrogenase E1 component subunit beta: FMIA91_11000.
Step 3: [Dihydrolipoyllysine-residue acetyltransferase] S-acetyldihydrolipoyllysine => Acetyl-CoA + Enzyme N6-(dihydrolipoyl)lysine. Acetyl-CoA + Enzyme N6-(dihydrolipoyl)lysine <=> CoA + [Dihydrolipoyllysine-residue acetyltransferase] S-acetyldihydrolipoyllysine (R02569, EC 2.3.1.12). Catalysed by pyruvate dehydrogenase E2 component (dihydrolipoyllysine-residue acetyltransferase): FMIA91_10990.
Alternative to steps 1-3: Pyruvate => Acetyl-CoA. Pyruvate + CoA + NAD+ <=> Acetyl-CoA + CO2 + NADH + H+ (R00209, EC 1.2.1.104). Catalysed by pyruvate dehydrogenase E1 component subunit alpha: pdhA; pyruvate dehydrogenase E1 component subunit beta: FMIA91_11000; dihydrolipoyl dehydrogenase: lpdA (FMIA91_10980); pyruvate dehydrogenase E2 component (dihydrolipoyllysine-residue acetyltransferase): FMIA91_10990. Alternatively: 2 Reduced ferredoxin + Acetyl-CoA + CO2 + 2 H+ <=> 2 Oxidized ferredoxin + Pyruvate + CoA (R01196, EC 1.2.7.1). Catalysed by pyruvate-ferredoxin/flavodoxin oxidoreductase: nifJ (FMIA91_10470). Alternatively: Pyruvate + CoA + Oxidized flavodoxin <=> Acetyl-CoA + CO2 + Reduced flavodoxin (R10866, EC 1.2.8.1). Catalysed by pyruvate-ferredoxin/flavodoxin oxidoreductase: nifJ.
Step 4: Enzyme N6-(dihydrolipoyl)lysine => Enzyme N6-(lipoyl)lysine. Enzyme N6-(dihydrolipoyl)lysine + NAD+ <=> Enzyme N6-(lipoyl)lysine + NADH + H+ (R07618, EC 1.8.1.4). Catalysed by dihydrolipoyl dehydrogenase: lpdA.

Further reactions
(R)-2-Methylmalate => 2-Methylmaleate. (R)-2-Methylmalate <=> 2-Methylmaleate + H2O (R03896, EC 4.2.1.35). Catalysed by 3-isopropylmalate/(R)-2-methylmalate dehydratase large subunit: leuC_1, leuC_2.
2-Methylmaleate => D-erythro-3-Methylmalate. 2-Methylmaleate + H2O <=> D-erythro-3-Methylmalate (R03898, EC 4.2.1.35). Catalysed by 3-isopropylmalate/(R)-2-methylmalate dehydratase large subunit: leuC_1, leuC_2.
D-erythro-3-Methylmalate => 2-Oxobutanoate. 2-Oxobutanoate + CO2 + NADH + H+ <=> D-erythro-3-Methylmalate + NAD+ (R00994, EC 1.1.1.85). Catalysed by 3-isopropylmalate dehydrogenase: leuB.
4-Phospho-L-aspartate => L-Aspartate 4-semialdehyde. L-Aspartate 4-semialdehyde + Orthophosphate + NADP+ <=> 4-Phospho-L-aspartate + NADPH + H+ (R02291, EC 1.2.1.11). Catalysed by aspartate-semialdehyde dehydrogenase: asd (FMIA91_09230).
Links 2-Oxoglutarate + L-Phenylalanine and L-Glutamate + Phenylpyruvate. L-Phenylalanine + 2-Oxoglutarate <=> Phenylpyruvate + L-Glutamate (R00694, EC 2.6.1.1). Catalysed by aspartate aminotransferase: gntC (FMIA91_15290).
Links 2-Oxoglutarate + L-Tyrosine and L-Glutamate + 3-(4-Hydroxyphenyl)pyruvate. L-Tyrosine + 2-Oxoglutarate <=> 3-(4-Hydroxyphenyl)pyruvate + L-Glutamate (R00734, EC 2.6.1.1). Catalysed by aspartate aminotransferase: gntC.
2-Oxoglutarate => Succinyl-CoA. 2-Oxoglutarate + CoA + NAD+ <=> Succinyl-CoA + CO2 + NADH + H+ (R08549, EC 1.2.1.105). Catalysed by dihydrolipoyl dehydrogenase: lpdA.
2-Oxoadipate => Glutaryl-CoA. 2-Oxoadipate + CoA + NAD+ <=> Glutaryl-CoA + CO2 + NADH + H+ (R01933, EC 1.2.1.-). Catalysed by dihydrolipoyl dehydrogenase: lpdA.
3-Methyl-2-oxobutanoic acid => 2-Methylpropanoyl-CoA. 3-Methyl-2-oxobutanoic acid + CoA + NAD+ <=> 2-Methylpropanoyl-CoA + CO2 + NADH + H+ (R01210, EC 1.2.1.25). Catalysed by dihydrolipoyl dehydrogenase: lpdA.
3-Methyl-2-oxobutanoic acid => 2-Methylpropanoyl-CoA. 3-Methyl-2-oxobutanoic acid + CoA + 2 Oxidized ferredoxin <=> 2-Methylpropanoyl-CoA + CO2 + 2 Reduced ferredoxin + H+ (R07160, EC 1.2.7.7). Catalysed by 2-oxoisovalerate ferredoxin oxidoreductase delta subunit: FMIA91_08860.
(S)-3-Methyl-2-oxopentanoic acid => (S)-2-Methylbutanoyl-CoA. (S)-3-Methyl-2-oxopentanoic acid + CoA + NAD+ <=> (S)-2-Methylbutanoyl-CoA + CO2 + NADH + H+ (R03171, EC 1.2.1.25). Catalysed by dihydrolipoyl dehydrogenase: lpdA.
(S)-3-Methyl-2-oxopentanoic acid => (S)-2-Methylbutanoyl-CoA. (S)-3-Methyl-2-oxopentanoic acid + CoA + 2 Oxidized ferredoxin <=> (S)-2-Methylbutanoyl-CoA + CO2 + 2 Reduced ferredoxin + H+ (R08567, EC 1.2.7.7). Catalysed by 2-oxoisovalerate ferredoxin oxidoreductase delta subunit: FMIA91_08860.
Oxaloacetate <=> L-Aspartate. L-Aspartate + 2-Oxoglutarate <=> Oxaloacetate + L-Glutamate (R00355, EC 2.6.1.1). Catalysed by aspartate aminotransferase: gntC.
alpha-Isopropylmalate => (2R,3S)-3-Isopropylmalate. (2R,3S)-3-Isopropylmalate <=> alpha-Isopropylmalate (R10170, EC 4.2.1.33). Catalysed by 3-isopropylmalate/(R)-2-methylmalate dehydratase large subunit: leuC_1, leuC_2.
(2R,3S)-3-Isopropylmalate => 4-Methyl-2-oxopentanoate. (2R,3S)-3-Isopropylmalate + NAD+ <=> 4-Methyl-2-oxopentanoate + CO2 + NADH + H+ (R10052, EC 1.1.1.85). Catalysed by 3-isopropylmalate dehydrogenase: leuB.
4-Methyl-2-oxopentanoate => 3-Methylbutanoyl-CoA. 4-Methyl-2-oxopentanoate + CoA + NAD+ <=> 3-Methylbutanoyl-CoA + CO2 + NADH + H+ (R01651, EC 1.2.1.25). Catalysed by dihydrolipoyl dehydrogenase: lpdA.
4-Methyl-2-oxopentanoate => 3-Methylbutanoyl-CoA. 4-Methyl-2-oxopentanoate + CoA + 2 Oxidized ferredoxin <=> 3-Methylbutanoyl-CoA + CO2 + 2 Reduced ferredoxin + H+ (R08566, EC 1.2.7.7). Catalysed by 2-oxoisovalerate ferredoxin oxidoreductase delta subunit: FMIA91_08860.
2-(2'-Methylthio)ethylmalic acid <=> 3-(2'-Methylthio)ethylmalic acid (R08620, EC 4.2.1.170). Catalysed by 3-isopropylmalate/(R)-2-methylmalate dehydratase large subunit: leuC_1, leuC_2.
2-(3'-Methylthio)propylmalic acid <=> 3-(3'-Methylthio)propylmalic acid (R08624, EC 4.2.1.170). Catalysed by 3-isopropylmalate/(R)-2-methylmalate dehydratase large subunit: leuC_1, leuC_2.
2-(4'-Methylthio)butylmalic acid <=> 3-(4'-Methylthio)butylmalic acid (R08628, EC 4.2.1.170). Catalysed by 3-isopropylmalate/(R)-2-methylmalate dehydratase large subunit: leuC_1, leuC_2.
2-(5'-Methylthio)pentylmalic acid <=> 3-(5'-Methylthio)pentylmalic acid (R08634, EC 4.2.1.170). Catalysed by 3-isopropylmalate/(R)-2-methylmalate dehydratase large subunit: leuC_1, leuC_2.
2-(6'-Methylthio)hexylmalic acid <=> 3-(6'-Methylthio)hexylmalic acid (R08641, EC 4.2.1.170). Catalysed by 3-isopropylmalate/(R)-2-methylmalate dehydratase large subunit: leuC_1, leuC_2.
2-(7'-Methylthio)heptylmalic acid <=> 3-(7'-Methylthio)heptylmalic acid (R08645, EC 4.2.1.170). Catalysed by 3-isopropylmalate/(R)-2-methylmalate dehydratase large subunit: leuC_1, leuC_2.

Modules complete in this genome
Valine/isoleucine biosynthesis, pyruvate => valine / 2-oxobutanoate => isoleucine (M00019)
Citrate cycle, second carbon oxidation, 2-oxoglutarate => oxaloacetate (M00011)
Leucine biosynthesis, 2-oxoisovalerate => 2-oxoisocaproate (M00432)
Pyruvate oxidation, pyruvate => acetyl-CoA (M00307)
